Cardiolipin Biosynthesis CL(i-13:0/a-25:0/i-21:0/i-19:0)[rac] (SMP0372865)

Organism: Homo sapiens
Category: Metabolite Pathway / Metabolic

Description
Cardiolipin (CL) is an important component of the inner mitochondrial membrane where it constitutes about 20% of the total lipid composition. It is essential for the optimal function of numerous enzymes that are involved in mitochondrial energy metabolism (Wikipedia). Cardiolipin biosynthesis occurs mainly in the mitochondria, but there also exists an alternative synthesis route for CDP-diacylglycerol that takes place in the endoplasmic reticulum. This second route may supplement this pathway. All membrane-localized enzymes are coloured dark green in the image. First, dihydroxyacetone phosphate (or glycerone phosphate) from glycolysis is used by the cytosolic enzyme glycerol-3-phosphate dehydrogenase [NAD(+)] to synthesize sn-glycerol 3-phosphate. Second, the mitochondrial outer membrane enzyme glycerol-3-phosphate acyltransferase esterifies an acyl-group to the sn-1 position of sn-glycerol 3-phosphate to form 1-acyl-sn-glycerol 3-phosphate (lysophosphatidic acid or LPA). Third, the enzyme 1-acyl-sn-glycerol-3-phosphate acyltransferase converts LPA into phosphatidic acid (PA or 1,2-diacyl-sn-glycerol 3-phosphate) by esterifying an acyl-group to the sn-2 position of the glycerol backbone. PA is then transferred to the inner mitochondrial membrane to continue cardiolipin synthesis. Fourth, magnesium-dependent phosphatidate cytidylyltransferase catalyzes the conversion of PA into CDP-diacylglycerol. Fifth, CDP-diacylglycerol--glycerol-3-phosphate 3-phosphatidyltransferase synthesizes phosphatidylglycerophosphate (PGP). Sixth, phosphatidylglycerophosphatase and protein-tyrosine phosphatase dephosphorylates PGP to form phosphatidylglycerol (PG). Last, cardiolipin synthase catalyzes the synthesis of cardiolipin by transferring a phosphatidyl group from a second CDP-diacylglycerol to PG. It requires a divalent metal cation cofactor.

Reactions among these elements
1. Dihydroxyacetone phosphate + NADH => Glycerol 3-phosphate + NAD; catalysed by Glycerol-3-phosphate dehydrogenase [NAD(+)], cytoplasmic (GPD1)
2. Isotridecanoyl-CoA + Glycerol 3-phosphate => Coenzyme A + LysoPA(i-13:0/0:0); catalysed by Glycerol-3-phosphate acyltransferase (GPAM)
3. LysoPA(i-13:0/0:0) + Anteisopentacosanoyl-CoA => PA(i-13:0/a-25:0) + Coenzyme A; catalysed by 1-Acyl-sn-glycerol-3-phosphate acyltransferase epsilon (AGPAT5)
4. Cytidine triphosphate + PA(i-13:0/a-25:0) => Pyrophosphate + CDP-DG(i-13:0/a-25:0); catalysed by Phosphatidate cytidylyltransferase 2 (CDS2)
5. CDP-DG(i-13:0/a-25:0) + Glycerol 3-phosphate => PGP(i-13:0/a-25:0) + Cytidine monophosphate; catalysed by CDP-diacylglycerol--glycerol-3-phosphate 3-phosphatidyltransferase, mitochondrial (PGS1)

Proteins
Glycerol-3-phosphate dehydrogenase [NAD(+)], cytoplasmic (GPD1, P21695); 1-Acyl-sn-glycerol-3-phosphate acyltransferase epsilon (AGPAT5, Q9NUQ2); Phosphatidate cytidylyltransferase 2 (CDS2, O95674); CDP-diacylglycerol--glycerol-3-phosphate 3-phosphatidyltransferase, mitochondrial (PGS1, Q32NB8); Phosphatidylglycerophosphatase and protein-tyrosine phosphatase 1 (PTPMT1, Q8WUK0); Cardiolipin synthase (CRLS1, Q9UJA2); Glycerol-3-phosphate acyltransferase

Genes in the diagram
GPAM

Metabolites
Anteisopentacosanoyl-CoA; CDP-DG(i-13:0/a-25:0); CDP-DG(i-21:0/i-19:0); Coenzyme A; Cytidine monophosphate; Cytidine triphosphate; Dihydroxyacetone phosphate; Glycerol 3-phosphate; Hydrogen Ion; Isotridecanoyl-CoA; LysoPA(i-13:0/0:0); NAD; NADH; PA(i-13:0/a-25:0); PG(16:0/16:0); PGP(i-13:0/a-25:0); Phosphate; Pyrophosphate; Water

References
PMID 16678169, PMID 21173190, PMID 22409430, PMID 18238778, PMID 16460752, PMID 24549054, PMID 7772607, PMID 14702039, PMID 17974005